One subsystem of SRR9275248.asm1 (Gibbons-Lab/2021_microbiome_course_data), a genome-scale metabolic model of an organism or community that the file does not name: 21 reactions and 10 genes.
The model file names no subsystems; reactions are grouped by the subsystem or pathway that their identifiers have in BiGG, VMH, KEGG or MetaCyc, so a group may be only a fragment of its pathway.

1. Linoleoyl-CoA hydrolase (18:2(9Z,12Z)), EC 3.1.2.2
   H2O + Linoleic coenzyme A -> CoA + H+ + Linoleic acid (all cis C18:2) n-6  (cytosol)
   Genes: k141_31_81
   Rhea 40143, 40144; KEGG R08177; MetaNetX MNXR99136

2. Fatty acid  CoA ligase  tetradecenoate, EC 6.2.1.3
   ATP + CoA + Tetradecenoate (n-C14:1) -> AMP + Diphosphate + Tetradecenoyl-CoA (n-C14:1CoA)  (cytosol)
   Genes: k141_23_70 or k141_29_93 or k141_34_16 or k141_34_21 or k141_35_24
   MetaNetX MNXR99148

3. Fatty acid  CoA ligase  hexanoate
   ATP + CoA + Hexanoate (n-C6:0) -> AMP + Hexanoyl-CoA (n-C6:0CoA) + Diphosphate  (cytosol)

4. Palmitoyl Coenzyme A Hydrolase
   H2O + Vaccenyl coenzyme A -> CoA + H+ + Vaccenic acid  (cytosol)
   Genes: k141_31_81

5. Malonyl-CoA Decarboxylase cytoplasmic, EC 4.1.1.9
   H+ + Malonyl CoA -> Acetyl-CoA + CO2  (cytosol)
   Genes: k141_31_276 and k141_31_277
   Rhea 18781, 18782; KEGG R00233; MetaNetX MNXR101412

6. Fatty acid synthase  n C80   lumped reaction, EC 2.3.1.85
   Acetyl-CoA + 8 H+ + 3 Malonyl CoA + 6 NADPH -> 3 CO2 + 4 CoA + 2 H2O + 6 NADP+ + Octanoate (n-C8:0)  (cytosol)
   Genes: k141_31_275
   MetaNetX MNXR99416

7. Fatty acid synthase  n C100, EC 2.3.1.85
   3 H+ + Malonyl CoA + 2 NADPH + Octanoate (n-C8:0) -> CO2 + CoA + Decanoate (n-C10:0) + H2O + 2 NADP+  (cytosol)
   Genes: k141_31_275
   MetaNetX MNXR99382

8. Fatty acid synthase  n C120, EC 2.3.1.85
   Decanoate (n-C10:0) + 3 H+ + Malonyl CoA + 2 NADPH -> CO2 + CoA + Dodecanoate (n-C12:0) + H2O + 2 NADP+  (cytosol)
   Genes: k141_31_275
   MetaNetX MNXR99386

9. Fatty acid synthase  n C140, EC 2.3.1.85
   Dodecanoate (n-C12:0) + 3 H+ + Malonyl CoA + 2 NADPH -> CO2 + CoA + H2O + 2 NADP+ + Tetradecanoate (n-C14:0)  (cytosol)
   Genes: k141_31_275
   MetaNetX MNXR99390

10. Fatty acid oxidation (tetradecanoate)
   ATP + 7 CoA + 6 FAD + 6 H2O + 6 NAD+ + Tetradecanoate (n-C14:0) -> 7 Acetyl-CoA + AMP + 6 FADH2 + 6 H+ + 6 NADH + Diphosphate  (cytosol)
   MetaNetX MNXR99245

11. Fatty acid synthase  n C160, EC 2.3.1.85
   3 H+ + Malonyl CoA + 2 NADPH + Tetradecanoate (n-C14:0) -> CO2 + CoA + H2O + Hexadecanoate (n-C16:0) + 2 NADP+  (cytosol)
   Genes: k141_31_275
   MetaNetX MNXR99396

12. Fatty acid synthase  n C180, EC 2.3.1.85
   3 H+ + Hexadecanoate (n-C16:0) + Malonyl CoA + 2 NADPH -> CO2 + CoA + H2O + 2 NADP+ + Octadecanoate (n-C18:0)  (cytosol)
   Genes: k141_31_275
   MetaNetX MNXR99402

13. Fatty acid oxidation (octadecanoate)
   ATP + 9 CoA + 8 FAD + 8 H2O + 8 NAD+ + Octadecanoate (n-C18:0) -> 9 Acetyl-CoA + AMP + 8 FADH2 + 8 H+ + 8 NADH + Diphosphate  (cytosol)
   MetaNetX MNXR99259

14. Fatty acid synthase  n C181
   4 H+ + Hexadecanoate (n-C16:0) + Malonyl CoA + 3 NADPH + O2 -> CO2 + CoA + 3 H2O + 3 NADP+ + Octadecenoate (n-C18:1)  (cytosol)
   Genes: k141_31_275
   MetaNetX MNXR99406

15. Fatty acid synthase  n C161
   4 H+ + Malonyl CoA + 3 NADPH + O2 + Tetradecanoate (n-C14:0) -> CO2 + CoA + 3 H2O + Hexadecenoate (n-C16:1) + 3 NADP+  (cytosol)
   Genes: k141_31_275
   MetaNetX MNXR99400

16. FAO11
   ATP + 8 CoA + 6 FAD + 7 H2O + Hexadecenoate (n-C16:1) + 7 NAD+ -> 8 Acetyl-CoA + AMP + 6 FADH2 + 7 H+ + 7 NADH + Diphosphate  (cytosol)
   MetaNetX MNXR99247

17. Long-Chain-Fatty-Acid Coenzyme A Ligase
   ATP + CoA + Dodecanoate (n-C12:0) -> AMP + Dodecanoyl-CoA (n-C12:0CoA) + Diphosphate  (cytosol)
   Genes: k141_23_70 or k141_34_16 or k141_34_21 or k141_35_24

18. Fatty acid CoA thioesterase  pentanoate
   H2O + Pentanoyl-CoA -> CoA + H+ + Pentanoate  (cytosol)
   Genes: k141_31_81

19. Fatty acid  CoA ligase  pentanoate
   ATP + CoA + Pentanoate -> AMP + Diphosphate + Pentanoyl-CoA  (cytosol)

20. Fatty acid CoA thioesterase  heptanoate
   H2O + Heptanoyl-COA -> CoA + H+ + Heptanoate  (cytosol)
   Genes: k141_31_81

21. Acyl-CoA synthetase (7:0)
   ATP + CoA + Heptanoate -> AMP + Heptanoyl-COA + Diphosphate  (cytosol)
   Genes: k141_29_26 or k141_34_16

Genes: k141_31_81, k141_23_70, k141_29_93, k141_34_16, k141_34_21, k141_35_24, k141_29_26, k141_31_275, k141_31_276, k141_31_277

Subsystem: Fatty Acid Metabolism